filtered-Reactions.tbl (DriesClose/Validation-PaRMMoSaHN): tunicamycin biosynthesis
Organism: an organism or community that the file does not name
15 reactions and 1 gene.

1. Adenosine 5'-monophosphate phosphohydrolase (rxn00132_c0), EC 3.1.3.5
   H2O + AMP -> Phosphate + Adenosine  (cytosol)
   Genes: HFBJIN_05475

2. Cytidine-5'-monophosphate phosphohydrolase (rxn00363_c0), EC 3.1.3.5
   H2O + CMP -> Phosphate + Cytidine  (cytosol)
   Genes: HFBJIN_05475

3. Uridine 5'-monophosphate phosphohydrolase (rxn00708_c0), EC 3.1.3.5
   H2O + UMP -> Phosphate + Uridine  (cytosol)
   Genes: HFBJIN_05475

4. Inosine 5'-monophosphate phosphohydrolase (rxn00831_c0), EC 3.1.3.5
   H2O + IMP -> Phosphate + Inosine  (cytosol)
   Genes: HFBJIN_05475

5. Guanosine 5'-monophosphate phosphohydrolase (rxn00913_c0), EC 3.1.3.5
   H2O + GMP -> Phosphate + Guanosine  (cytosol)
   Genes: HFBJIN_05475

6. Thymidylate 5'-phosphohydrolase (rxn01145_c0), EC 3.1.3.5
   H2O + dTMP -> Phosphate + Thymidine  (cytosol)
   Genes: HFBJIN_05475

7. 2'-Deoxycytidine 5'-monophosphate phosphohydrolase (rxn01218_c0), EC 3.1.3.5
   H2O + dCMP -> Phosphate + Deoxycytidine  (cytosol)
   Genes: HFBJIN_05475

8. 2'-Deoxyguanosine 5'-monophosphate phosphohydrolase (rxn01445_c0), EC 3.1.3.5
   H2O + dGMP -> Phosphate + Deoxyguanosine  (cytosol)
   Genes: HFBJIN_05475

9. 2'-Deoxyadenosine 5'-monophosphate phosphohydrolase (rxn01507_c0), EC 3.1.3.5
   H2O + dAMP -> Phosphate + Deoxyadenosine  (cytosol)
   Genes: HFBJIN_05475

10. 2'-Deoxyuridine 5'-monophosphate phosphohydrolase (rxn01521_c0), EC 3.1.3.5
   H2O + dUMP -> Phosphate + Deoxyuridine  (cytosol)
   Genes: HFBJIN_05475

11. Nicotinamide ribonucleotide phosphohydrolase (rxn01670_c0), EC 3.1.3.5
   H2O + Nicotinamide ribonucleotide -> Phosphate + N-Ribosylnicotinamide  (cytosol)
   Genes: HFBJIN_05475

12. Xanthosine 5'-phosphate phosphohydrolase (rxn01961_c0), EC 3.1.3.5
   H2O + XMP -> Phosphate + Xanthosine  (cytosol)
   Genes: HFBJIN_05475

13. Nicotinate D-ribonucleotide phosphohydrolase (rxn02400_c0), EC 3.1.3.5
   H2O + Nicotinate ribonucleotide -> Phosphate + Nicotinate D-ribonucleoside  (cytosol)
   Genes: HFBJIN_05475

14. 5'-ribonucleotide phosphohydrolase (rxn05050_c0), EC 3.1.3.5
   H2O + 5'-Ribonucleotide -> Phosphate + H+ + Ribonucleoside  (cytosol)
   Genes: HFBJIN_05475

15. 5'-nucleotidase (dIMP) (rxn09010_c0), EC 3.1.3.5
   H2O + dIMP -> Phosphate + Deoxyinosine  (cytosol)
   Genes: HFBJIN_05475